Starch and sucrose metabolism in Bacteroides faecis
Subsystem of 674529.0 (lanl/friendlyNets), a genome-scale metabolic model of Bacteroides faecis. It holds 10 reactions and 22 genes.
The model file names no subsystems; reactions are grouped by the subsystem or pathway that their identifiers have in BiGG, VMH, KEGG or MetaCyc, so a group may be only a fragment of its pathway.

reaction | equation | compartment | EC | gene rule | PMID
rxn02004_c0: Trehalose-6-phosphate phosphohydrolase | Trehalose 6-phosphate + H2O → TRHL + Phosphate | cytosol | 3.1.3.12 | WP_109114936.1 | -
rxn05746_c0: Maltodextrin glucosidase (maltotriose) | H2O + Amylotriose ⇌ D-Glucose + Maltose | cytosol | 2.4.1.8, 3.2.1.20 | WP_109115802.1 or K6V30_RS04485 [WP_055269298.1] or WP_010536746.1 | -
rxn08127_c0: Amylomaltase (maltotetraose) | Maltose + Maltotetraose ⇌ D-Glucose + Maltopentaose | cytosol | 2.4.1.25, 2.4.1.8, 3.2.1.20 | WP_109115278.1 | -
rxn01132_c0: Maltose:phosphate 1-beta-D-glucosyltransferase | Phosphate + Maltose ⇌ beta-D-Glucose 1-phosphate + D-Glucose | cytosol | 2.4.1.8 | K6V30_RS19620 [WP_010538523.1] | -
rxn08128_c0: Amylomaltase (maltopentaose) | Maltose + Maltopentaose ⇌ Maltohexaose + D-Glucose | cytosol | 2.4.1.25, 2.4.1.8, 3.2.1.20 | WP_109115278.1 | -
rxn08126_c0: Amylomaltase (maltotriose) | Amylotriose + Maltose ⇌ D-Glucose + Maltotetraose | cytosol | 2.4.1.25, 2.4.1.8, 3.2.1.20 | WP_109115278.1 | -
rxn01967_c0: beta-D-Glucose 1-phosphate 1,6-phosphomutase | beta-D-Glucose 1-phosphate ⇌ beta-D-Glucose 6-phosphate | cytosol | 5.4.2.6 | K6V30_RS25095 [WP_010539363.1] | -
rxn00022_c0: maltose glucohydrolase | Maltose + H2O → 2 D-Glucose | cytosol | 3.2.1.20 | WP_109115802.1 or K6V30_RS04485 [WP_055269298.1] or WP_010536746.1 or WP_070751311.1 or K6V30_RS05130 [WP_055269507.1] | -
rxn00702_c0: CTP:alpha-D-glucose-1-phosphate cytidylyltransferase | CTP + Glucose-1-phosphate → PPi + CDP-glucose | cytosol | 2.7.7.33 | WP_070751429.1 | -
rxn00222_c0: cellobiose glucohydrolase | CELB + H2O → 2 D-Glucose | cytosol | 3.2.1.21, 3.2.1.74 | WP_162533342.1 or WP_109114856.1 or WP_109115755.1 or WP_010536278.1 or WP_010539002.1 or WP_109115833.1 or WP_162533244.1 or WP_162533343.1 or WP_109115830.1 or WP_070751541.1 or K6V30_RS05135 [WP_055269508.1] or WP_109115286.1 | -